carveme_chrys (tamascogustavo/projeto_henrique): Reactions with no subsystem
Organism: an organism or community that the file does not name
138 reactions and 4 genes.

1. Aryl alcohol dehydrogenase (AALDH)
   NADH + Phenylacetaldehyde <-> NAD+ + Phenylethyl alcohol  (cytosol)
   Genes: g12965_t1

2. Catalase  periplasm (CATpp)
   2 Hydrogen peroxide -> 2 H2O + O2  (periplasm)
   Genes: g7781_t1

3. Carboxylic acid dissociation (H2CO3D2)
   H+ + Bicarbonate <-> Carbonic acid  (cytosol)
   Genes: none (spontaneous)

4. Hydroxymethylbilane synthase (HMBS_1)
   H2O + 4 Porphobilinogen -> 4 H+ + Hydroxymethylbilane + 4 Ammonia  (cytosol)
   Genes: g1249_t1

5. Urease (UREA_1)
   H2O + Urea -> CO2 + 2 Ammonia  (cytosol)
   Genes: g2443_t1

6. 1,4-alpha-D-glucan exchange (EX_14glucan_e), EC 2.4.1.161
   1,4-alpha-D-glucan <->  (extracellular space)

7. 2 5 diketo D gluconate exchange (EX_25dkglcn_e)
   2,5-diketo-D-gluconate <->  (extracellular space)

8. N  2 methyl 3 5 dinitrophenyl  4 methyl 3 5 dinitroaniline exchange (EX_2m35mdntha_e)
   N 2 methyl 3 5 dinitrophenyl 4 methyl 3 5 dinitroaniline <->  (extracellular space)

9. 2 methylbutyraldehyde exchange (EX_2mbald_e)
   2 methylbutyraldehyde <->  (extracellular space)

10. N N bis 3 5 dinitrotolyl  amine exchange (EX_35dnta_e)
   N N bis 3 5 dinitrotolyl amine <->  (extracellular space)

11. 3-Methylbutanoic acid exchange (EX_3mb_e)
   3-Methylbutanoic acid <->  (extracellular space)

12. 4-Aminobutanoate exchange (EX_4abut_e)
   4-Aminobutanoate <->  (extracellular space)

13. 4 hydroxyphenylacetate exchange (EX_4hphac_e)
   4-Hydroxyphenylacetate <->  (extracellular space)

14. EX_5mdru1p_e
   5-Methylthio-5-deoxy-D-ribulose 1-phosphate <->  (extracellular space)

15. L-alanine-D-glutamate-meso-2,6-diaminoheptanedioate exchange (EX_LalaDgluMdap_e)
   L-alanine-D-glutamate-meso-2,6-diaminoheptanedioate <->  (extracellular space)

16. Alpha L Arabinan exchange (EX_Larab_e)
   Alpha L Arabinan <->  (extracellular space)

17. L Arabinitol exchange (EX_abt_e)
   L Arabinitol <->  (extracellular space)

18. Acetate exchange (EX_ac_e)
   Acetate <->  (extracellular space)

19. Acetaldehyde exchange (EX_acald_e)
   Acetaldehyde <->  (extracellular space)

20. N-Acetylmuramate exchange (EX_acmum_e)
   N-Acetylmuramate <->  (extracellular space)

21. Adenine exchange (EX_ade_e)
   Adenine <->  (extracellular space)

22. L-Alanine exchange (EX_ala__L_e)
   L-Alanine <->  (extracellular space)

23. L-Arabinose exchange (EX_arab__L_e)
   L-Arabinose <->  (extracellular space)

24. Alpha-L-Arabinan (3 subunits) exchange (EX_araban__L_e)
   Alpha-L-Arabinan (3 subunits) <->  (extracellular space)

25. L-Arginine exchange (EX_arg__L_e)
   L-Arginine <->  (extracellular space)

26. L-Asparagine exchange (EX_asn__L_e)
   L-Asparagine <->  (extracellular space)

27. L-Aspartate exchange (EX_asp__L_e)
   L-Aspartate <->  (extracellular space)

28. Exchange of Biliverdin (EX_biliverd_e)
   Biliverdin cytosol <->  (extracellular space)

29. R R  2 3 Butanediol exchange (EX_btd_RR_e)
   R R 2 3 Butanediol <->  (extracellular space)

30. Biotin exchange (EX_btn_e)
   Biotin <->  (extracellular space)

31. Benzoate exchange (EX_bz_e)
   Benzoate <->  (extracellular space)

32. Calcium exchange (EX_ca2_e), EC 3.6.3.8
   Calcium <->  (extracellular space)

33. Choline exchange (EX_chol_e)
   Choline <->  (extracellular space)

34. Citrate exchange (EX_cit_e)
   Citrate <->  (extracellular space)

35. L-Citrulline exchange (EX_citr__L_e)
   L-Citrulline <->  (extracellular space)

36. Chloride exchange (EX_cl_e)
   Chloride <->  (extracellular space)

37. CO2 exchange (EX_co2_e)
   CO2 <->  (extracellular space)

38. EX co LPAREN e RPAREN (EX_co_e)
   Carbon monoxide <->  (extracellular space)

39. Co2+ exchange (EX_cobalt2_e)
   Co2+ <->  (extracellular space)

40. Cytosine exchange (EX_csn_e)
   Cytosine <->  (extracellular space)

41. Cu2+ exchange (EX_cu2_e)
   Copper <->  (extracellular space)

42. L-Cysteine exchange (EX_cys__L_e)
   L-Cysteine <->  (extracellular space)

43. Cytidine exchange (EX_cytd_e)
   Cytidine <->  (extracellular space)

44. Decanoate (n-C10:0) exchange (EX_dca_e)
   Decanoate (n-C10:0) <->  (extracellular space)

45. Dodecanoate (n-C12:0) exchange (EX_ddca_e)
   Dodecanoate (n-C12:0) <->  (extracellular space)

46. Dextrin exchange (EX_dextrin_e)
   Dextrin <->  (extracellular space)

47. Ethanolamine exchange (EX_etha_e)
   Ethanolamine <->  (extracellular space)

48. Fe3+ exchange (EX_fe3_e)
   Iron (Fe3+) <->  (extracellular space)

49. Fe(III)dicitrate exchange (EX_fe3dcit_e)
   Fe(III)dicitrate <->  (extracellular space)

50. Ferrypyoverdine  P putida KT2440 specific  exchange (EX_fe3pyovd_kt_e)
   Ferrypyoverdine P putida KT2440 specific <->  (extracellular space)

51. EX fol LPAREN e RPAREN (EX_fol_e)
   Folate <->  (extracellular space)

52. Formate exchange (EX_for_e)
   Formate <->  (extracellular space)

53. D-Fructose exchange (EX_fru_e)
   D-Fructose <->  (extracellular space)

54. Beta D-Galactose exchange (EX_gal_bD_e)
   Beta D-Galactose <->  (extracellular space)

55. D-Galactose exchange (EX_gal_e)
   D-Galactose <->  (extracellular space)

56. Galactitol exchange (EX_galt_e)
   Galactitol <->  (extracellular space)

57. D-Glucose exchange (EX_glc__D_e)
   D-Glucose <->  (extracellular space)

58. L-Glutamine exchange (EX_gln__L_e)
   L-Glutamine <->  (extracellular space)

59. L-Glutamate exchange (EX_glu__L_e)
   L-Glutamate <->  (extracellular space)

60. Beta-1,3/1,4-glucan (Barley, n=4, Glc beta1->3,4 Glc) exchange (EX_glucan4_e)
   Beta-1,3/1,4-glucan (Barley, n=4, Glc beta1->3,4 Glc) <->  (extracellular space)

61. Beta-1,3/1,4-glucan (Barley, n=6, Glc beta1->3,4 Glc) exchange (EX_glucan6_e)
   Beta-1,3/1,4-glucan (Barley, n=6, Glc beta1->3,4 Glc) <->  (extracellular space)

62. Glycine exchange (EX_gly_e)
   Glycine <->  (extracellular space)

63. Glycerol exchange (EX_glyc_e)
   Glycerol <->  (extracellular space)

64. Reduced glutathione exchange (EX_gthrd_e)
   Reduced glutathione <->  (extracellular space)

65. Guanine exchange (EX_gua_e)
   Guanine <->  (extracellular space)

66. Hydrogen peroxide exchange (EX_h2o2_e)
   Hydrogen peroxide <->  (extracellular space)

67. H2O exchange (EX_h2o_e)
   H2O <->  (extracellular space)

68. Hydrogen sulfide exchange (EX_h2s_e)
   Hydrogen sulfide <->  (extracellular space)

69. H+ exchange (EX_h_e)
   H+ <->  (extracellular space)

70. Hexadecanoate (n-C16:0) exchange (EX_hdca_e)
   Hexadecanoate (n-C16:0) <->  (extracellular space)

71. L-Histidine exchange (EX_his__L_e)
   L-Histidine <->  (extracellular space)

72. Hypoxanthine exchange (EX_hxan_e)
   Hypoxanthine <->  (extracellular space)

73. Isocitrate exchange (EX_icit_e)
   Isocitrate <->  (extracellular space)

74. L-Isoleucine exchange (EX_ile__L_e)
   L-Isoleucine <->  (extracellular space)

75. EX ind3ac LPAREN e RPAREN (EX_ind3ac_e)
   Indole 3 acetate <->  (extracellular space)

76. Myo-Inositol exchange (EX_inost_e)
   Myo-Inositol <->  (extracellular space)

77. K+ exchange (EX_k_e)
   Potassium <->  (extracellular space)

78. D-lactate exchange (EX_lac__D_e)
   D-Lactate <->  (extracellular space)

79. L-Lactate exchange (EX_lac__L_e)
   L-Lactate <->  (extracellular space)

80. L-Leucine exchange (EX_leu__L_e)
   L-Leucine <->  (extracellular space)

81. Laminaribiose exchange (EX_lmn2_e)
   Laminaribiose <->  (extracellular space)

82. L-Lysine exchange (EX_lys__L_e)
   L-Lysine <->  (extracellular space)

83. D-Mannose exchange (EX_man_e)
   D-Mannose <->  (extracellular space)

84. Mannotetraose exchange (EX_manttr_e)
   Mannotetraose <->  (extracellular space)

85. Methanol exchange (EX_meoh_e)
   Methanol <->  (extracellular space)

86. L-Methionine exchange (EX_met__L_e)
   L-Methionine <->  (extracellular space)

87. Mg exchange (EX_mg2_e)
   Magnesium <->  (extracellular space)

88. Mn2+ exchange (EX_mn2_e)
   Manganese <->  (extracellular space)

89. Nicotinate exchange (EX_nac_e)
   Nicotinate <->  (extracellular space)

90. Ammonia exchange (EX_nh4_e)
   Ammonium <->  (extracellular space)

91. Nitrite exchange (EX_no2_e)
   Nitrite <->  (extracellular space)

92. Nitrate exchange (EX_no3_e)
   Nitrate <->  (extracellular space)

93. Nitric oxide exchange (EX_no_e)
   Nitric oxide <->  (extracellular space)

94. O2 exchange (EX_o2_e)
   O2 <->  (extracellular space)

95. Octadecanoate (n-C18:0) exchange (EX_ocdca_e)
   Octadecanoate (n-C18:0) <->  (extracellular space)

96. Octadecenoate (n-C18:1) exchange (EX_ocdcea_e)
   Octadecenoate (n-C18:1) <->  (extracellular space)

97. Octanoate (n-C8:0) exchange (EX_octa_e)
   Octanoate (n-C8:0) <->  (extracellular space)

98. Ornithine exchange (EX_orn_e)
   Ornithine <->  (extracellular space)

99. Phenylacetaldehyde exchange (EX_pacald_e)
   Phenylacetaldehyde <->  (extracellular space)

100. Phenylethyl alcohol exchange (EX_pea_e)
   Phenylethyl alcohol <->  (extracellular space)

101. L-Phenylalanine exchange (EX_phe__L_e)
   L-Phenylalanine <->  (extracellular space)

102. Phosphate exchange (EX_pi_e)
   Phosphate <->  (extracellular space)

103. (R)-Pantothenate exchange (EX_pnto__R_e)
   (R)-Pantothenate <->  (extracellular space)

104. Propanoyl phosphate exchange (EX_ppap_e)
   Propanoyl phosphate <->  (extracellular space)

105. L-Proline exchange (EX_pro__L_e)
   L-Proline <->  (extracellular space)

106. Pyoverdine  P putida specific  exchange (EX_pyovd_kt_e)
   Pyoverdine P putida specific <->  (extracellular space)

107. Pyruvate exchange (EX_pyr_e)
   Pyruvate <->  (extracellular space)

108. EX s LPAREN e RPAREN (EX_s_e)
   Sulfur <->  (extracellular space)

109. D-Sorbitol exchange (EX_sbt__D_e)
   D-Sorbitol <->  (extracellular space)

110. L-Serine exchange (EX_ser__L_e)
   L-Serine <->  (extracellular space)

111. Spermidine exchange (EX_spmd_e)
   Spermidine <->  (extracellular space)

112. Succinate exchange (EX_succ_e)
   Succinate <->  (extracellular space)

113. Sucrose exchange (EX_sucr_e)
   Sucrose <->  (extracellular space)

114. L-tartrate exchange (EX_tartr__L_e)
   L-tartrate <->  (extracellular space)

115. Taurine exchange (EX_taur_e)
   Taurine <->  (extracellular space)

116. Thiamin exchange (EX_thm_e)
   Thiamin <->  (extracellular space)

117. L-Threonine exchange (EX_thr__L_e)
   L-Threonine <->  (extracellular space)

118. Thymine exchange (EX_thym_e)
   Thymine <->  (extracellular space)

119. Thymidine exchange (EX_thymd_e)
   Thymidine <->  (extracellular space)

120. EX_tmam_e
   Trimethylamine <->  (extracellular space)

121. 2 4 6 Trinitrotoluene exchange (EX_tnt_e)
   2 4 6 Trinitrotoluene <->  (extracellular space)

122. L-Tryptophan exchange (EX_trp__L_e)
   L-Tryptophan <->  (extracellular space)

123. Tetradecanoate (n-C14:0) exchange (EX_ttdca_e)
   Tetradecanoate (n-C14:0) <->  (extracellular space)

124. Tetradecenoate (n-C14:1) exchange (EX_ttdcea_e)
   Tetradecenoate (n-C14:1) <->  (extracellular space)

125. L-Tyrosine exchange (EX_tyr__L_e)
   L-Tyrosine <->  (extracellular space)

126. Undecaprenyl phosphate exchange (EX_udcpp_e)
   Undecaprenyl phosphate <->  (extracellular space)

127. Uracil exchange (EX_ura_e)
   Uracil <->  (extracellular space)

128. Urea exchange (EX_urea_e)
   Urea <->  (extracellular space)

129. Uridine exchange (EX_uri_e)
   Uridine <->  (extracellular space)

130. L-Valine exchange (EX_val__L_e)
   L-Valine <->  (extracellular space)

131. Xanthine exchange (EX_xan_e)
   Xanthine <->  (extracellular space)

132. Xylotriose exchange (EX_xyl3_e)
   Xylotriose <->  (extracellular space)

133. D-Xylose exchange (EX_xyl__D_e)
   D-Xylose <->  (extracellular space)

134. Xylan (4 backbone units, 1 glcur side chain) exchange (EX_xylan4_e)
   Xylan (4 backbone units, 1 glcur side chain) <->  (extracellular space)

135. Xylan (8 backbone units, 2 glcur side chain) exchange (EX_xylan8_e)
   Xylan (8 backbone units, 2 glcur side chain) <->  (extracellular space)

136. Xylobiose exchange (EX_xylb_e)
   Xylobiose <->  (extracellular space)

137. Zinc exchange (EX_zn2_e)
   Zinc <->  (extracellular space)

138. Biomass reaction (Growth)
   0.000223 10-Formyltetrahydrofolate + 0.513689 L-Alanine + 0.000223 S-Adenosyl-L-methionine + 0.295792 L-Arginine + 0.241055 L-Asparagine + 0.241055 L-Aspartate + 54.1248 ATP + 0.005205 Calcium + 0.005205 Chloride + 0.000576 CoA + 0.0001 Co2+ + 0.133508 CTP + 0.000709 Copper + 0.09158 L-Cysteine + 0.026166 DATP + 0.027017 DCTP + 0.027017 DGTP + 0.026166 DTTP + 0.000223 FAD + 0.006715 Fe2+ + 0.007808 Iron (Fe3+) + 0.26316 L-Glutamine + 0.26316 L-Glutamate + 0.612638 Glycine + 0.215096 GTP + 48.6015 H2O + 0.094738 L-Histidine + 0.290529 L-Isoleucine + 0.195193 Potassium + 0.450531 L-Leucine + 0.343161 L-Lysine + 0.153686 L-Methionine + 0.008675 Magnesium + 0.000223 5,10-Methylenetetrahydrofolate + 0.000691 Manganese + 0.0001 Menaquinol 8 + 0.001831 NAD+ + 0.000447 NADP+ + 0.185265 L-Phenylalanine + 0.221055 L-Proline + 0.000223 Pyridoxal 5'-phosphate + 0.000223 Riboflavin C17H20N4O6 + 0.215792 L-Serine + 0.004338 Sulfate + 0.000223 5,6,7,8-Tetrahydrofolate + 0.000223 Thiamine diphosphate + 0.253687 L-Threonine + 0.056843 L-Tryptophan + 0.137896 L-Tyrosine + 0.1 Undecaprenyl-diphospho-N-acetylmuramoyl-(N-acetylglucosamine)-L-ala-D-glu-meso-2,6-diaminopimeloyl-D-ala-D-ala + 0.144104 UTP + 0.423162 L-Valine + 0.000341 Zinc -> 53.95 ADP + 53.95 H+ + 53.9457 Phosphate + 0.773903 Diphosphate  (cytosol)

Genes: g12965_t1, g7781_t1, g1249_t1, g2443_t1